Cardiolipin Biosynthesis CL(13:0/15:0/21:0/22:0) (SMP0225995)

Organism: Homo sapiens
Category: Metabolite Pathway / Metabolic

Summary:
Cardiolipin (CL) is an important component of the inner mitochondrial membrane where it constitutes about 20% of the total lipid composition. It is essential for the optimal function of numerous enzymes that are involved in mitochondrial energy metabolism (Wikipedia). Cardiolipin biosynthesis occurs mainly in the mitochondria, but there also exists an alternative synthesis route for CDP-diacylglycerol that takes place in the endoplasmic reticulum. This second route may supplement this pathway. All membrane-localized enzymes are coloured dark green in the image. First, dihydroxyacetone phosphate (or glycerone phosphate) from glycolysis is used by the cytosolic enzyme glycerol-3-phosphate dehydrogenase [NAD(+)] to synthesize sn-glycerol 3-phosphate. Second, the mitochondrial outer membrane enzyme glycerol-3-phosphate acyltransferase esterifies an acyl-group to the sn-1 position of sn-glycerol 3-phosphate to form 1-acyl-sn-glycerol 3-phosphate (lysophosphatidic acid or LPA). Third, the enzyme 1-acyl-sn-glycerol-3-phosphate acyltransferase converts LPA into phosphatidic acid (PA or 1,2-diacyl-sn-glycerol 3-phosphate) by esterifying an acyl-group to the sn-2 position of the glycerol backbone. PA is then transferred to the inner mitochondrial membrane to continue cardiolipin synthesis. Fourth, magnesium-dependent phosphatidate cytidylyltransferase catalyzes the conversion of PA into CDP-diacylglycerol. Fifth, CDP-diacylglycerol--glycerol-3-phosphate 3-phosphatidyltransferase synthesizes phosphatidylglycerophosphate (PGP). Sixth, phosphatidylglycerophosphatase and protein-tyrosine phosphatase dephosphorylates PGP to form phosphatidylglycerol (PG). Last, cardiolipin synthase catalyzes the synthesis of cardiolipin by transferring a phosphatidyl group from a second CDP-diacylglycerol to PG. It requires a divalent metal cation cofactor.

References:
PMID 16678169, PMID 21173190, PMID 22409430, PMID 18238778, PMID 16460752, PMID 24549054, PMID 7772607, PMID 14702039, PMID 17974005